One subsystem of AGORA2 Staphylococcus aureus M0510, a genome-scale metabolic model of Staphylococcus aureus M0510, version 2.01: 11 reactions and 12 genes.

1. adenylsuccinate lyase, EC 4.3.2.2
   N6-(1,2-Dicarboxyethyl)-AMP <-> AMP + Fumarate  (cytosol)
   Genes: UIE_RS11695

2. adenylosuccinate lyase, EC 4.3.2.2
   (S)-2-[5-Amino-1-(5-phospho-D-ribosyl)imidazole-4-carboxamido]succinate <-> 5-Amino-1-(5-Phospho-D-ribosyl)imidazole-4-carboxamide + Fumarate  (cytosol)
   Genes: UIE_RS11695

3. Phosphoribosylaminoimidazolecarboxamide Formyltransferase, EC 2.1.2.3
   10-Formyltetrahydrofolate + 5-Amino-1-(5-Phospho-D-ribosyl)imidazole-4-carboxamide <-> 5-Formamido-1-(5-phospho-D-ribosyl)imidazole-4-carboxamide + 5,6,7,8-Tetrahydrofolate  (cytosol)
   Genes: 1158533.3.533_12.peg

4. IMP Cyclohydrolase, EC 2.1.2.3, 3.5.4.10
   H2O + IMP <-> 5-Formamido-1-(5-phospho-D-ribosyl)imidazole-4-carboxamide  (cytosol)
   Genes: 1158533.3.533_12.peg

5. Glutamine Phosphoribosyldiphosphate Amidotransferase, EC 2.4.2.14
   L-glutamine + H2O + 5-Phospho-alpha-D-ribose 1-diphosphate -> L-glutamate + Diphosphate + 5-Phospho-beta-D-ribosylamine  (cytosol)
   Genes: 1158533.3.530.peg

6. phosphoribosylglycinamide synthetase, EC 6.3.4.13
   ATP + Glycine + 5-Phospho-beta-D-ribosylamine -> ADP + N1-(5-Phospho-D-ribosyl)glycinamide + H+ + phosphate  (cytosol)
   Genes: 1158533.3.534.peg

7. phosphoribosylglycinamide formyltransferase, irreversible, EC 2.1.2.2
   10-Formyltetrahydrofolate + N1-(5-Phospho-D-ribosyl)glycinamide -> N2-Formyl-N1-(5-phospho-D-ribosyl)glycinamide + H+ + 5,6,7,8-Tetrahydrofolate  (cytosol)
   Genes: 1158533.3.532_3.peg

8. Phosphoribosylformylglycinamidine Synthase, EC 6.3.5.3
   ATP + N2-Formyl-N1-(5-phospho-D-ribosyl)glycinamide + L-glutamine + H2O -> ADP + 2-(Formamido)-N1-(5-phospho-D-ribosyl)acetamidine + L-glutamate + H+ + phosphate  (cytosol)
   Genes: 1158533.3.527_7.peg or 1158533.3.528_6.peg or 1158533.3.529_5.peg

9. phosphoribosylaminoimidazole synthase, EC 6.3.3.1
   ATP + 2-(Formamido)-N1-(5-phospho-D-ribosyl)acetamidine -> ADP + 5-amino-1-(5-phospho-D-ribosyl)imidazole + 2 H+ + phosphate  (cytosol)
   Genes: 1158533.3.531_8.peg

10. Phosphoribosylaminoimidazole carboxylase, EC 4.1.1.21
   5-amino-1-(5-phospho-D-ribosyl)imidazole + ATP + Bicarbonate -> 5-amino-1-(5-phospho-D-ribosyl)imidazole-4-carboxylate + ADP + H+ + phosphate  (cytosol)
   Genes: 1158533.3.524_22.peg or 1158533.3.525_15.peg

11. phosphoribosylaminoimidazolesuccinocarboxamide synthase, EC 6.3.2.6
   5-amino-1-(5-phospho-D-ribosyl)imidazole-4-carboxylate + L-aspartate + ATP -> (S)-2-[5-Amino-1-(5-phospho-D-ribosyl)imidazole-4-carboxamido]succinate + ADP + H+ + phosphate  (cytosol)
   Genes: 1158533.3.526_10.peg

Genes: UIE_RS11695, 1158533.3.533_12.peg, 1158533.3.524_22.peg, 1158533.3.525_15.peg, 1158533.3.532_3.peg, 1158533.3.530.peg, 1158533.3.534.peg, 1158533.3.531_8.peg, 1158533.3.526_10.peg, 1158533.3.527_7.peg, 1158533.3.528_6.peg, 1158533.3.529_5.peg

Subsystem: Purine synthesis